thiazole component of thiamine diphosphate biosynthesis II in an organism or community that the file does not name
Subsystem of BT (cumbof/muODE), a genome-scale metabolic model of an organism or community that the file does not name. It holds 5 reactions and 5 genes.

1. 1-Deoxy-D-xylulose-5-phosphate pyruvate-lyase (carboxylating) (rxn03909_c0), EC 2.2.1.7
   Pyruvate + H+ + Glyceraldehyde3-phosphate → CO2 + 1-deoxy-D-xylulose5-phosphate  (cytosol)
   Genes: CP092641_1_1998 or CP092641_1_4137
   KEGG R05636; MetaNetX MNXR97831

2. thiazole synthase (rxn27289_c0), EC 2.8.1.10
   1-deoxy-D-xylulose5-phosphate + C-terminal Gly-NH-CH(2)-C(O)SH residue + Iminoglycine → 2 H2O + C-terminal Gly-Gly residue + (2R,5Z)-4-methyl-5-[2-(phosphonatooxy)ethylidene]-2,5-dihydro-1,3-thiazole-2-carboxylate  (cytosol)
   Genes: CP092641_1_3365

3. ATP:[ThiS] adenylyltransferase (rxn25839_c0), EC 2.7.7.73
   ATP + C-terminal Gly-Gly residue → PPi + Adenylated-ThiS-Proteins  (cytosol)
   Genes: CP092641_1_3362

4. RXN-9788 (rxn25838_c0), EC 2.8.1.7
   2 Reducedferredoxin + a ThiI persulfide + Adenylated-ThiS-Proteins → AMP + 2 Oxidizedferredoxin + a [ThiI sulfur-carrier protein]-L-cysteine + C-terminal Gly-NH-CH(2)-C(O)SH residue  (cytosol)
   Genes: CP092641_1_1292

5. RXN-9787 (rxn25837_c0), EC 2.8.1.7
   L-Cysteine + a [ThiI sulfur-carrier protein]-L-cysteine → L-Alanine + a ThiI persulfide  (cytosol)
   Genes: CP092641_1_1292